A KEGG organism pathway
Organism: Microbacterium galbinum (Prokaryotes > Bacteria > Actinomycetota > Microbacterium)
Projected from a reference pathway through KEGG orthologs, so not all of it need apply to this organism.
Only part of this genome's gene assignments is listed here. (part 3 of 5)

Reaction sequence 43 (genes listed for only part of it):
2) Isochorismate <=> 2-Succinyl-5-enolpyruvyl-6-hydroxy-3-cyclohexene-1-carboxylate. Isochorismate + 2-Oxoglutarate <=> 2-Succinyl-5-enolpyruvyl-6-hydroxy-3-cyclohexene-1-carboxylate + CO2 (R08165, EC 2.2.1.9). Catalysed by 2-succinyl-5-enolpyruvyl-6-hydroxy-3-cyclohexene-1-carboxylate synthase: menD (KV396_02960).
3) 2-Succinyl-5-enolpyruvyl-6-hydroxy-3-cyclohexene-1-carboxylate <=> (1R,6R)-6-Hydroxy-2-succinylcyclohexa-2,4-diene-1-carboxylate. Reaction R08166.
4) (1R,6R)-6-Hydroxy-2-succinylcyclohexa-2,4-diene-1-carboxylate <=> 2-Succinylbenzoate. 2-Succinylbenzoate + H2O <=> (1R,6R)-6-Hydroxy-2-succinylcyclohexa-2,4-diene-1-carboxylate (R04031, EC 4.2.1.113). Catalysed by o-succinylbenzoate synthase: KV396_10445.
5) 2-Succinylbenzoate <=> 2-Succinylbenzoyl-CoA. ATP + 2-Succinylbenzoate + CoA <=> AMP + Diphosphate + 2-Succinylbenzoyl-CoA (R04030, EC 6.2.1.26). Catalysed by o-succinylbenzoate---CoA ligase: KV396_10455.
6) 2-Succinylbenzoyl-CoA <=> 1,4-Dihydroxy-2-naphthoyl-CoA. 2-Succinylbenzoyl-CoA <=> 1,4-Dihydroxy-2-naphthoyl-CoA + H2O (R07263, EC 4.1.3.36). Catalysed by naphthoate synthase: KV396_10450.
7) 1,4-Dihydroxy-2-naphthoyl-CoA <=> 1,4-Dihydroxy-2-naphthoate. Reaction R07262.
8) 1,4-Dihydroxy-2-naphthoate + all-trans-Polyprenyl diphosphate <=> Demethylmenaquinol. all-trans-Polyprenyl diphosphate + 1,4-Dihydroxy-2-naphthoate <=> Demethylmenaquinol + Diphosphate + CO2 (R10757, EC 2.5.1.74). Catalysed by 1,4-dihydroxy-2-naphthoate polyprenyltransferase: KV396_03065.
9) Demethylmenaquinol <=> Menaquinol. Demethylmenaquinol + S-Adenosyl-L-methionine <=> Menaquinol + S-Adenosyl-L-homocysteine (R09736, EC 2.1.1.163). Catalysed by demethylmenaquinone methyltransferase / 2-methoxy-6-polyprenyl-1,4-benzoquinol methylase: KV396_02940.

Reaction sequence 44 (genes listed for only part of it):
1) L-Tryptophan <=> L-Formylkynurenine. L-Tryptophan + Oxygen <=> L-Formylkynurenine (R00678, EC 1.13.11.11). Catalysed by tryptophan 2,3-dioxygenase: KV396_03325.
2) L-Formylkynurenine <=> L-Kynurenine. Reaction R01959.
3) L-Kynurenine <=> 3-Hydroxy-L-kynurenine. Reaction R01960.
4) 3-Hydroxy-L-kynurenine <=> 3-Hydroxyanthranilate. 3-Hydroxy-L-kynurenine + H2O <=> 3-Hydroxyanthranilate + L-Alanine (R02668, EC 3.7.1.3). Catalysed by kynureninase: KV396_03335.
5) 3-Hydroxyanthranilate <=> 2-Amino-3-carboxymuconate semialdehyde. Reaction R02665.
6) 2-Amino-3-carboxymuconate semialdehyde <=> Quinolinate. Quinolinate + H2O <=> 2-Amino-3-carboxymuconate semialdehyde (R04293). Non-enzymatic.
7) Quinolinate <=> Nicotinate D-ribonucleotide. Nicotinate D-ribonucleotide + Diphosphate + CO2 <=> Quinolinate + 5-Phospho-alpha-D-ribose 1-diphosphate (R03348, EC 2.4.2.19). Catalysed by nicotinate-nucleotide pyrophosphorylase (carboxylating): nadC (KV396_11890).
8) Nicotinate D-ribonucleotide <=> Deamino-NAD+. ATP + Nicotinate D-ribonucleotide <=> Diphosphate + Deamino-NAD+ (R03005, EC 2.7.7.18). Catalysed by nicotinate-nucleotide adenylyltransferase: nadD (KV396_16245).
9) Deamino-NAD+ <=> NAD+. ATP + Deamino-NAD+ + Ammonia <=> AMP + Diphosphate + NAD+ (R00189, EC 6.3.1.5). Catalysed by NAD+ synthase: nadE (KV396_10255).

Reaction sequence 45 (genes listed for only part of it):
1) Chorismate <=> Anthranilate. Reaction R00985 or R00986.
2) Anthranilate <=> N-(5-Phospho-D-ribosyl)anthranilate. N-(5-Phospho-D-ribosyl)anthranilate + Diphosphate <=> Anthranilate + 5-Phospho-alpha-D-ribose 1-diphosphate (R01073, EC 2.4.2.18). Catalysed by anthranilate phosphoribosyltransferase: trpD (KV396_16535).
3) N-(5-Phospho-D-ribosyl)anthranilate <=> 1-(2-Carboxyphenylamino)-1-deoxy-D-ribulose 5-phosphate (R03509, EC 5.3.1.24). Catalysed by phosphoribosyl isomerase A: priA.
4) 1-(2-Carboxyphenylamino)-1-deoxy-D-ribulose 5-phosphate <=> Indoleglycerol phosphate. 1-(2-Carboxyphenylamino)-1-deoxy-D-ribulose 5-phosphate <=> Indoleglycerol phosphate + CO2 + H2O (R03508, EC 4.1.1.48). Catalysed by indole-3-glycerol phosphate synthase: trpC (KV396_14570).
5) Indoleglycerol phosphate <=> L-Tryptophan. L-Serine + Indoleglycerol phosphate <=> L-Tryptophan + D-Glyceraldehyde 3-phosphate + H2O (R02722, EC 4.2.1.20). Catalysed by tryptophan synthase alpha chain: trpA (KV396_14560); tryptophan synthase beta chain: trpB (KV396_14565).

Reaction sequence 46 (genes listed for only part of it):
1) Acetyl-CoA <=> Malonyl-CoA. ATP + Acetyl-CoA + HCO3- <=> ADP + Orthophosphate + Malonyl-CoA (R00742, EC 6.4.1.2). Catalysed by acetyl-CoA/propionyl-CoA/long-chain acyl-CoA carboxylase, biotin carboxylase, biotin carboxyl carrier protein: KV396_01010.
2) Malonyl-CoA <=> Malonyl-[acyl-carrier protein]. Malonyl-CoA + Acyl-carrier protein <=> CoA + Malonyl-[acyl-carrier protein] (R01626, EC 2.3.1.39). Catalysed by [acyl-carrier-protein] S-malonyltransferase: KV396_15605.
3) From the substrate of step 1: Acetyl-CoA <=> Acetyl-[acyl-carrier protein]. Reaction R01624.
4) Acetyl-[acyl-carrier protein] + Malonyl-[acyl-carrier protein] <=> Acetoacetyl-[acp]. Acetyl-[acyl-carrier protein] + Malonyl-[acyl-carrier protein] <=> Acetoacetyl-[acp] + CO2 + Acyl-carrier protein (R04355, EC 2.3.1.179). Catalysed by 3-oxoacyl-[acyl-carrier-protein] synthase II: KV396_15620.
- Alternative to steps 3-4: Acetyl-CoA + Malonyl-[acyl-carrier protein] <=> Acetoacetyl-[acp]. Acetyl-CoA + Malonyl-[acyl-carrier protein] <=> Acetoacetyl-[acp] + CoA + CO2 (R10707, EC 2.3.1.180). Catalysed by 3-oxoacyl-[acyl-carrier-protein] synthase III: KV396_15610.

Reaction sequence 47 (genes listed for only part of it):
1) D-Gluconic acid <=> 2-Dehydro-3-deoxy-D-gluconate. Reaction R01538.
2) 2-Dehydro-3-deoxy-D-gluconate <=> 2-Dehydro-3-deoxy-6-phospho-D-gluconate. ATP + 2-Dehydro-3-deoxy-D-gluconate <=> ADP + 2-Dehydro-3-deoxy-6-phospho-D-gluconate (R01541, EC 2.7.1.45). Catalysed by 2-dehydro-3-deoxygluconokinase: KV396_01630.
3) 2-Dehydro-3-deoxy-6-phospho-D-gluconate <=> D-Glyceraldehyde 3-phosphate + Pyruvate (R05605, EC 4.1.2.14). Catalysed by 2-dehydro-3-deoxyphosphogluconate aldolase / (4S)-4-hydroxy-2-oxoglutarate aldolase: KV396_04550.
4) D-Glyceraldehyde 3-phosphate <=> 3-Phospho-D-glyceroyl phosphate. Reaction R01061 (gap), as in step 6 of reaction sequence 6.
5) 3-Phospho-D-glyceroyl phosphate <=> 3-Phospho-D-glycerate. Reaction R01512 (KV396_16455), as in step 7 of reaction sequence 6.

Reaction sequence 48 (genes listed for only part of it):
1) GTP <=> (8S)-3',8-Cyclo-7,8-dihydroguanosine 5'-triphosphate. GTP + S-Adenosyl-L-methionine + Reduced acceptor <=> (8S)-3',8-Cyclo-7,8-dihydroguanosine 5'-triphosphate + 5'-Deoxyadenosine + L-Methionine + Acceptor (R09394, EC 4.1.99.22). Catalysed by GTP 3',8-cyclase: moaA (KV396_08240).
2) (8S)-3',8-Cyclo-7,8-dihydroguanosine 5'-triphosphate <=> Precursor Z. (8S)-3',8-Cyclo-7,8-dihydroguanosine 5'-triphosphate + H2O <=> Precursor Z + Diphosphate (R11372, EC 4.6.1.17). Catalysed by cyclic pyranopterin monophosphate synthase: moaC (KV396_08205).
3) Precursor Z <=> Molybdopterin. Precursor Z + 2 Thiocarboxy-[sulfur-carrier protein] <=> Molybdopterin + 2 Sulfur-carrier protein (R09395, EC 2.8.1.12). Catalysed by molybdopterin synthase catalytic subunit: KV396_08185.
4) Molybdopterin <=> Adenylated molybdopterin. Reaction R09726.
5) Adenylated molybdopterin <=> Molybdoenzyme molybdenum cofactor. Adenylated molybdopterin + Molybdate <=> Molybdoenzyme molybdenum cofactor + AMP + H2O (R09735, EC 2.10.1.1). Catalysed by molybdopterin molybdotransferase: KV396_08210.

Reaction sequence 49:
1) L-Ornithine <=> L-Glutamate 5-semialdehyde. L-Ornithine + 2-Oxoglutarate <=> L-Glutamate 5-semialdehyde + L-Glutamate (R00667, EC 2.6.1.13). Catalysed by ornithine--oxo-acid transaminase: rocD (KV396_04105).
2) L-Glutamate 5-semialdehyde <=> (S)-1-Pyrroline-5-carboxylate. L-Glutamate 5-semialdehyde <=> (S)-1-Pyrroline-5-carboxylate + H2O (R03314). Non-enzymatic.
3) (S)-1-Pyrroline-5-carboxylate <=> L-Proline. L-Proline + NAD+ <=> (S)-1-Pyrroline-5-carboxylate + NADH + H+ (R01248, EC 1.5.1.2). Catalysed by pyrroline-5-carboxylate reductase: proC. Alternatively: Reaction R01251 (proC), as in step 4 of reaction sequence 28.
4) L-Proline <=> (S)-1-Pyrroline-5-carboxylate. Reaction R01253 (KV396_04130), as in step 1 of reaction sequence 33.

Reaction sequence 50 (genes listed for only part of it):
1) AMP <=> IMP. Reaction R00181.
2) IMP <=> Inosine. IMP + H2O <=> Inosine + Orthophosphate (R01126, EC 3.1.3.5). Catalysed by 5'-nucleotidase: KV396_04790.
3) From the substrate of step 1: AMP <=> Adenosine. AMP + H2O <=> Adenosine + Orthophosphate (R00183, EC 3.1.3.5). Catalysed by 5'-nucleotidase: KV396_04790.
4) Adenosine <=> Inosine. Adenosine + H2O <=> Inosine + Ammonia (R01560, EC 3.5.4.4). Catalysed by adenosine deaminase: KV396_01085.
5) Inosine <=> Hypoxanthine. Inosine + Orthophosphate <=> Hypoxanthine + alpha-D-Ribose 1-phosphate (R01863, EC 2.4.2.1). Catalysed by purine-nucleoside phosphorylase: KV396_01020; purine-nucleoside phosphorylase: deoD (KV396_08030).
6) Hypoxanthine <=> Xanthine. Reaction R01768 or R01769.
7) Xanthine <=> Urate. Reaction R02103 or R02107.

Reaction sequence 51 (genes listed for only part of it):
1) Decaprenol phosphate + UDP-N-acetyl-D-glucosamine <=> GlcNAc-pyrophosphoryldecaprenol. UDP-N-acetyl-D-glucosamine + Decaprenol phosphate <=> UMP + GlcNAc-pyrophosphoryldecaprenol (R12075, EC 2.7.8.35). Catalysed by UDP-GlcNAc:undecaprenyl-phosphate/decaprenyl-phosphate GlcNAc-1-phosphate transferase: KV396_12885.
2) GlcNAc-pyrophosphoryldecaprenol + dTDP-L-rhamnose <=> Rhamnosyl-N-acetyl-glucosaminyl-decaprenyl diphosphate. Reaction R12077.
3) Rhamnosyl-N-acetyl-glucosaminyl-decaprenyl diphosphate + UDP-alpha-D-galactofuranose <=> Glycolipid 3. UDP-alpha-D-galactofuranose + Rhamnosyl-N-acetyl-glucosaminyl-decaprenyl diphosphate <=> UDP + Glycolipid 3 (R12078, EC 2.4.1.287). Catalysed by rhamnopyranosyl-N-acetylglucosaminyl-diphospho-decaprenol beta-1,3/1,4-galactofuranosyltransferase: KV396_12380.
4) Glycolipid 3 <=> Glycolipid 4. UDP-alpha-D-galactofuranose + Glycolipid 3 <=> UDP + Glycolipid 4 (R12079, EC 2.4.1.287). Catalysed by rhamnopyranosyl-N-acetylglucosaminyl-diphospho-decaprenol beta-1,3/1,4-galactofuranosyltransferase: KV396_12380.
5) Glycolipid 4 <=> Glycolipid 5. UDP-alpha-D-galactofuranose + Glycolipid 4 <=> UDP + Glycolipid 5 (R12080, EC 2.4.1.288). Catalysed by galactofuranosylgalactofuranosylrhamnosyl-N-acetylglucosaminyl-diphospho-decaprenol beta-1,5/1,6-galactofuranosyltransferase: KV396_12385.

Reaction sequence 52:
1) Chorismate <=> Prephenate (R01715, EC 5.4.99.5). Catalysed by chorismate mutase: KV396_07205.
2) Prephenate <=> Phenylpyruvate. Prephenate <=> Phenylpyruvate + H2O + CO2 (R01373, EC 4.2.1.51). Catalysed by prephenate dehydratase: pheA (KV396_03990).
3) Phenylpyruvate <=> L-Phenylalanine. L-Phenylalanine + 2-Oxoglutarate <=> Phenylpyruvate + L-Glutamate (R00694, EC 2.6.1.1, 2.6.1.9). Catalysed by aspartate aminotransferase: KV396_02640; histidinol-phosphate aminotransferase: KV396_00805, KV396_05790.

Reaction sequence 53:
1) Chorismate <=> Prephenate. Reaction R01715 (KV396_07205), as in step 1 of reaction sequence 52.
2) Prephenate <=> 3-(4-Hydroxyphenyl)pyruvate. Prephenate + NAD+ <=> 3-(4-Hydroxyphenyl)pyruvate + CO2 + NADH + H+ (R01728, EC 1.3.1.12). Catalysed by prephenate dehydrogenase: KV396_00500.
3) 3-(4-Hydroxyphenyl)pyruvate <=> L-Tyrosine. L-Tyrosine + 2-Oxoglutarate <=> 3-(4-Hydroxyphenyl)pyruvate + L-Glutamate (R00734, EC 2.6.1.1, 2.6.1.9). Catalysed by aspartate aminotransferase: KV396_02640; histidinol-phosphate aminotransferase: KV396_00805, KV396_05790.

Reaction sequence 54 (genes listed for only part of it):
1) L-Glutamate <=> 4-Aminobutanoate. Reaction R00261.
2) 4-Aminobutanoate <=> Succinate semialdehyde. 4-Aminobutanoate + 2-Oxoglutarate <=> Succinate semialdehyde + L-Glutamate (R01648, EC 2.6.1.19). Catalysed by 4-aminobutyrate aminotransferase / (S)-3-amino-2-methylpropionate transaminase / 5-aminovalerate transaminase: gabT (KV396_02595).
3) Succinate semialdehyde <=> Succinate. Succinate semialdehyde + NAD+ + H2O <=> Succinate + NADH + H+ (R00713, EC 1.2.1.16). Catalysed by succinate-semialdehyde dehydrogenase / glutarate-semialdehyde dehydrogenase: KV396_02570, KV396_02575. Alternatively: Succinate semialdehyde + NADP+ + H2O <=> Succinate + NADPH + H+ (R00714, EC 1.2.1.16, 1.2.1.79). Catalysed by succinate-semialdehyde dehydrogenase / glutarate-semialdehyde dehydrogenase: KV396_02570, KV396_02575.

Reaction sequence 55 (genes listed for only part of it):
1) Tetrahydrofolate <=> 5,10-Methylenetetrahydrofolate. 5,10-Methylenetetrahydrofolate + Glycine + H2O <=> Tetrahydrofolate + L-Serine (R00945, EC 2.1.2.1). Catalysed by glycine hydroxymethyltransferase: KV396_11150.
2) 5,10-Methylenetetrahydrofolate <=> 5,10-Methenyltetrahydrofolate. 5,10-Methylenetetrahydrofolate + NADP+ <=> 5,10-Methenyltetrahydrofolate + NADPH (R01220, EC 1.5.1.5). Catalysed by methylenetetrahydrofolate dehydrogenase (NADP+) / methenyltetrahydrofolate cyclohydrolase: KV396_11155.
3) 5,10-Methenyltetrahydrofolate <=> 10-Formyltetrahydrofolate. 5,10-Methenyltetrahydrofolate + H2O <=> 10-Formyltetrahydrofolate + H+ (R01655, EC 3.5.4.9). Catalysed by methylenetetrahydrofolate dehydrogenase (NADP+) / methenyltetrahydrofolate cyclohydrolase: KV396_11155.
4) 10-Formyltetrahydrofolate <=> Tetrahydrofolate. Reaction R00943.

Reaction sequence 56 (genes listed for only part of it):
1) Pyruvate <=> (R)-2-Methylmalate. Reaction R07399.
2) (R)-2-Methylmalate <=> 2-Methylmaleate. (R)-2-Methylmalate <=> 2-Methylmaleate + H2O (R03896, EC 4.2.1.35). Catalysed by 3-isopropylmalate/(R)-2-methylmalate dehydratase large subunit: leuC; 3-isopropylmalate/(R)-2-methylmalate dehydratase small subunit: leuD.
3) 2-Methylmaleate <=> D-erythro-3-Methylmalate. 2-Methylmaleate + H2O <=> D-erythro-3-Methylmalate (R03898, EC 4.2.1.35). Catalysed by 3-isopropylmalate/(R)-2-methylmalate dehydratase large subunit: leuC; 3-isopropylmalate/(R)-2-methylmalate dehydratase small subunit: leuD.
4) D-erythro-3-Methylmalate <=> 2-Oxobutanoate. 2-Oxobutanoate + CO2 + NADH + H+ <=> D-erythro-3-Methylmalate + NAD+ (R00994, EC 1.1.1.85). Catalysed by 3-isopropylmalate dehydrogenase: KV396_13545.

Reaction sequence 57 (genes listed for only part of it):
1) D-Glucose 1-phosphate <=> ADP-glucose. ATP + D-Glucose 1-phosphate <=> Diphosphate + ADP-glucose (R00948, EC 2.7.7.27). Catalysed by glucose-1-phosphate adenylyltransferase: glgC (KV396_15670).
2) ADP-glucose <=> Amylose. Reaction R02421.
3) Amylose <=> Starch (R02110, EC 2.4.1.18). Catalysed by 1,4-alpha-glucan branching enzyme: glgB (KV396_13975).
4) Starch <=> Maltodextrin. Starch + n H2O <=> (n+1) Maltodextrin (R11261, EC 3.2.1.68). Catalysed by isoamylase: glgX (KV396_09745).
5) Maltodextrin <=> 1-alpha-D-[(1->4)-alpha-D-Glucosyl](n-1)-alpha-D-glucopyranoside. Reaction R01824.
6) 1-alpha-D-[(1->4)-alpha-D-Glucosyl](n-1)-alpha-D-glucopyranoside <=> alpha,alpha-Trehalose. Reaction R11256.

Reaction sequence 58 (genes listed for only part of it):
1) L-Methionine <=> S-Adenosyl-L-methionine. Orthophosphate + Diphosphate + S-Adenosyl-L-methionine <=> ATP + L-Methionine + H2O (R00177, EC 2.5.1.6). Catalysed by S-adenosylmethionine synthetase: metK (KV396_14625).
2) S-Adenosyl-L-methionine <=> S-Adenosyl-L-homocysteine. Reaction R04858.
3) S-Adenosyl-L-homocysteine <=> L-Homocysteine. Reaction R00192.
4) L-Serine + L-Homocysteine <=> L-Cystathionine. L-Serine + L-Homocysteine <=> L-Cystathionine + H2O (R01290, EC 4.2.1.22). Catalysed by cystathionine beta-synthase: KV396_02425.

Reaction sequence 59 (genes listed for only part of it):
1) GMP <=> Guanosine. GMP + H2O <=> Guanosine + Orthophosphate (R01227, EC 3.1.3.5). Catalysed by 5'-nucleotidase: KV396_04790.
2) Guanosine <=> Guanine. Guanosine + Orthophosphate <=> Guanine + alpha-D-Ribose 1-phosphate (R02147, EC 2.4.2.1). Catalysed by purine-nucleoside phosphorylase: KV396_01020; purine-nucleoside phosphorylase: deoD.
3) Guanine <=> Xanthine. Reaction R01676.
4) Xanthine <=> Urate. Reaction R02103 or R02107.

Reaction sequence 60 (genes listed for only part of it):
1) D-Mannose <=> D-Mannose 6-phosphate. Reaction R01326.
2) D-Mannose 6-phosphate <=> D-Mannose 1-phosphate (R01818, EC 5.4.2.8). Catalysed by phosphomannomutase: KV396_01025.
3) D-Mannose 1-phosphate <=> GDP-mannose. GTP + D-Mannose 1-phosphate <=> Diphosphate + GDP-mannose (R00885, EC 2.7.7.13). Catalysed by mannose-1-phosphate guanylyltransferase: KV396_01120.

Further reactions:
- Acetoacetyl-[acp] <=> (3R)-3-Hydroxybutanoyl-[acyl-carrier protein]. (3R)-3-Hydroxybutanoyl-[acyl-carrier protein] + NADP+ <=> Acetoacetyl-[acp] + NADPH + H+ (R04533, EC 1.1.1.100). Catalysed by 3-oxoacyl-[acyl-carrier protein] reductase: KV396_07420, KV396_07440, KV396_07460, KV396_15685.
- Butyryl-[acp] + Malonyl-[acyl-carrier protein] <=> 3-Oxohexanoyl-[acp]. Butyryl-[acp] + Malonyl-[acyl-carrier protein] <=> 3-Oxohexanoyl-[acp] + CO2 + Acyl-carrier protein (R04952, EC 2.3.1.179). Catalysed by 3-oxoacyl-[acyl-carrier-protein] synthase II: KV396_15620.
- 3-Oxohexanoyl-[acp] <=> (3R)-3-Hydroxyhexanoyl-[acyl-carrier protein]. (3R)-3-Hydroxyhexanoyl-[acyl-carrier protein] + NADP+ <=> 3-Oxohexanoyl-[acp] + NADPH + H+ (R04953, EC 1.1.1.100). Catalysed by 3-oxoacyl-[acyl-carrier protein] reductase: KV396_07420, KV396_07440, KV396_07460, KV396_15685.
- Hexanoyl-[acp] + Malonyl-[acyl-carrier protein] <=> 3-Oxooctanoyl-[acp]. Hexanoyl-[acp] + Malonyl-[acyl-carrier protein] <=> 3-Oxooctanoyl-[acp] + CO2 + Acyl-carrier protein (R04957, EC 2.3.1.179). Catalysed by 3-oxoacyl-[acyl-carrier-protein] synthase II: KV396_15620.
- 3-Oxooctanoyl-[acp] <=> (3R)-3-Hydroxyoctanoyl-[acyl-carrier protein]. (3R)-3-Hydroxyoctanoyl-[acyl-carrier protein] + NADP+ <=> 3-Oxooctanoyl-[acp] + NADPH + H+ (R04536, EC 1.1.1.100). Catalysed by 3-oxoacyl-[acyl-carrier protein] reductase: KV396_07420, KV396_07440, KV396_07460, KV396_15685.
- Octanoyl-[acp] + Malonyl-[acyl-carrier protein] <=> 3-Oxodecanoyl-[acp]. Octanoyl-[acp] + Malonyl-[acyl-carrier protein] <=> 3-Oxodecanoyl-[acp] + CO2 + Acyl-carrier protein (R04960, EC 2.3.1.179). Catalysed by 3-oxoacyl-[acyl-carrier-protein] synthase II: KV396_15620.
- 3-Oxodecanoyl-[acp] <=> (3R)-3-Hydroxydecanoyl-[acyl-carrier protein]. (3R)-3-Hydroxydecanoyl-[acyl-carrier protein] + NADP+ <=> 3-Oxodecanoyl-[acp] + NADPH (R04534, EC 1.1.1.100). Catalysed by 3-oxoacyl-[acyl-carrier protein] reductase: KV396_07420, KV396_07440, KV396_07460, KV396_15685.
- Decanoyl-[acp] + Malonyl-[acyl-carrier protein] <=> 3-Oxododecanoyl-[acp]. Decanoyl-[acp] + Malonyl-[acyl-carrier protein] <=> 3-Oxododecanoyl-[acp] + CO2 + Acyl-carrier protein (R04963, EC 2.3.1.179). Catalysed by 3-oxoacyl-[acyl-carrier-protein] synthase II: KV396_15620.
- 3-Oxododecanoyl-[acp] <=> (3R)-3-Hydroxydodecanoyl-[acyl-carrier protein]. (3R)-3-Hydroxydodecanoyl-[acyl-carrier protein] + NADP+ <=> 3-Oxododecanoyl-[acp] + NADPH + H+ (R04964, EC 1.1.1.100). Catalysed by 3-oxoacyl-[acyl-carrier protein] reductase: KV396_07420, KV396_07440, KV396_07460, KV396_15685.
- Dodecanoyl-[acyl-carrier protein] + Malonyl-[acyl-carrier protein] <=> 3-Oxotetradecanoyl-[acp]. Dodecanoyl-[acyl-carrier protein] + Malonyl-[acyl-carrier protein] <=> 3-Oxotetradecanoyl-[acp] + CO2 + Acyl-carrier protein (R04726, EC 2.3.1.179). Catalysed by 3-oxoacyl-[acyl-carrier-protein] synthase II: KV396_15620.
- 3-Oxotetradecanoyl-[acp] <=> (3R)-3-Hydroxytetradecanoyl-[acyl-carrier protein]. (3R)-3-Hydroxytetradecanoyl-[acyl-carrier protein] + NADP+ <=> 3-Oxotetradecanoyl-[acp] + NADPH + H+ (R04566, EC 1.1.1.100). Catalysed by 3-oxoacyl-[acyl-carrier protein] reductase: KV396_07420, KV396_07440, KV396_07460, KV396_15685.
- Tetradecanoyl-[acp] + Malonyl-[acyl-carrier protein] <=> 3-Oxohexadecanoyl-[acp]. Tetradecanoyl-[acp] + Malonyl-[acyl-carrier protein] <=> 3-Oxohexadecanoyl-[acp] + CO2 + Acyl-carrier protein (R04968, EC 2.3.1.179). Catalysed by 3-oxoacyl-[acyl-carrier-protein] synthase II: KV396_15620.
- 3-Oxohexadecanoyl-[acp] <=> (3R)-3-Hydroxypalmitoyl-[acyl-carrier protein]. (3R)-3-Hydroxypalmitoyl-[acyl-carrier protein] + NADP+ <=> 3-Oxohexadecanoyl-[acp] + NADPH + H+ (R04543, EC 1.1.1.100). Catalysed by 3-oxoacyl-[acyl-carrier protein] reductase: KV396_07420, KV396_07440, KV396_07460, KV396_15685.
- 3-Hydroxypropionyl-CoA <=> Propenoyl-CoA. 3-Hydroxypropionyl-CoA <=> Propenoyl-CoA + H2O (R03045, EC 4.2.1.17). Catalysed by enoyl-CoA hydratase: KV396_04190.
- Propanoyl-CoA <=> (S)-Methylmalonyl-CoA. ATP + Propanoyl-CoA + HCO3- <=> ADP + Orthophosphate + (S)-Methylmalonyl-CoA (R01859, EC 6.4.1.3). Catalysed by acetyl-CoA/propionyl-CoA/long-chain acyl-CoA carboxylase, biotin carboxylase, biotin carboxyl carrier protein: KV396_01010; propionyl-CoA/long-chain acyl-CoA carboxylase carboxyl transferase subunit: KV396_00965.
- OPC8-CoA <=> trans-2-Enoyl-OPC8-CoA. OPC8-CoA + FAD <=> trans-2-Enoyl-OPC8-CoA + FADH2 (R07888, EC 1.3.3.6). Catalysed by acyl-CoA oxidase: KV396_09010.
- 3-Oxo-OPC8-CoA <=> OPC6-CoA. OPC6-CoA + Acetyl-CoA <=> CoA + 3-Oxo-OPC8-CoA (R07891, EC 2.3.1.16). Catalysed by acetyl-CoA acyltransferase: KV396_04220, KV396_15140.
- OPC6-CoA <=> trans-2-Enoyl-OPC6-CoA. OPC6-CoA + FAD <=> trans-2-Enoyl-OPC6-CoA + FADH2 (R07892, EC 1.3.3.6). Catalysed by acyl-CoA oxidase: KV396_09010.
- 3-Oxo-OPC6-CoA <=> OPC4-CoA. OPC4-CoA + Acetyl-CoA <=> CoA + 3-Oxo-OPC6-CoA (R07895, EC 2.3.1.16). Catalysed by acetyl-CoA acyltransferase: KV396_04220, KV396_15140.
- OPC4-CoA <=> trans-2-Enoyl-OPC4-CoA. OPC4-CoA + FAD <=> trans-2-Enoyl-OPC4-CoA + FADH2 (R07896, EC 1.3.3.6). Catalysed by acyl-CoA oxidase: KV396_09010.
- 3-Oxo-OPC4-CoA <=> (+)-7-Isojasmonic acid CoA. (+)-7-Isojasmonic acid CoA + Acetyl-CoA <=> CoA + 3-Oxo-OPC4-CoA (R07899, EC 2.3.1.16). Catalysed by acetyl-CoA acyltransferase: KV396_04220, KV396_15140.
- 2-Oxoglutarate <=> L-Glutamate. L-Glutamate + NADP+ + H2O <=> 2-Oxoglutarate + Ammonia + NADPH + H+ (R00248, EC 1.4.1.13, 1.4.1.4). Catalysed by glutamate dehydrogenase (NADP+): gdhA (KV396_11515); glutamate synthase (NADPH) large chain: gltB (KV396_14550); glutamate synthase (NADPH) small chain: KV396_14545.
- D-Erythrose 4-phosphate + Glycerone phosphate <=> Sedoheptulose 1,7-bisphosphate. Sedoheptulose 1,7-bisphosphate <=> Glycerone phosphate + D-Erythrose 4-phosphate (R01829, EC 4.1.2.13). Catalysed by fructose-bisphosphate aldolase, class II: KV396_10880, fbaA.
- 5'-Methylthioadenosine <=> 5-Methylthio-D-ribose. 5'-Methylthioadenosine + H2O <=> Adenine + 5-Methylthio-D-ribose (R01401, EC 3.2.2.9). Catalysed by adenosylhomocysteine nucleosidase: KV396_10250.
- (S)-3-Hydroxy-3-methylglutaryl-CoA <=> (R)-Mevalonate. (R)-Mevalonate + CoA + 2 NADP+ <=> (S)-3-Hydroxy-3-methylglutaryl-CoA + 2 NADPH + 2 H+ (R02082, EC 1.1.1.34). Catalysed by hydroxymethylglutaryl-CoA reductase (NADPH): KV396_14200.
- Chorismate <=> 2-Amino-2-deoxyisochorismate. 2-Amino-2-deoxyisochorismate + L-Glutamate <=> Chorismate + L-Glutamine (R08956, EC 2.6.1.86). Catalysed by 2-amino-4-deoxychorismate synthase: KV396_12995.
- Dolichyl phosphate D-mannose + [Protein]-L-serine <=> (Man)1 (Ser/Thr)1. Dolichyl phosphate D-mannose + [Protein]-L-serine <=> Dolichyl phosphate + G13027 (R07620, EC 2.4.1.109). Catalysed by dolichyl-phosphate-mannose-protein mannosyltransferase: KV396_01430.
- 5-Aminopentanoate <=> 5-Oxopentanoate. 5-Aminopentanoate + 2-Oxoglutarate <=> 5-Oxopentanoate + L-Glutamate (R02274, EC 2.6.1.48). Catalysed by 4-aminobutyrate aminotransferase / (S)-3-amino-2-methylpropionate transaminase / 5-aminovalerate transaminase: gabT.
- 5-Oxopentanoate <=> Glutarate. 5-Oxopentanoate + NAD+ + H2O <=> Glutarate + NADH + H+ (R02401, EC 1.2.1.20). Catalysed by succinate-semialdehyde dehydrogenase / glutarate-semialdehyde dehydrogenase: KV396_02570, KV396_02575.
- Glutaryl-CoA <=> Crotonoyl-CoA. Glutaryl-CoA + Electron-transferring flavoprotein <=> Crotonoyl-CoA + Reduced electron-transferring flavoprotein + CO2 (R02488, EC 1.3.8.6). Catalysed by glutaryl-CoA dehydrogenase: KV396_10975.
- 2-Phosphoglycolate <=> Glycolate. 2-Phosphoglycolate + H2O <=> Glycolate + Orthophosphate (R01334, EC 3.1.3.18). Catalysed by phosphoglycolate phosphatase: KV396_06960.
- Glycolate + Oxygen <=> Glyoxylate + Hydrogen peroxide (R00475, EC 1.1.3.15). Catalysed by glycolate dehydrogenase FAD-linked subunit: KV396_11125.
- Malonyl-[acp] methyl ester <=> 3-Ketoglutaryl-[acp] methyl ester. Malonyl-[acp] methyl ester + Malonyl-[acyl-carrier protein] <=> 3-Ketoglutaryl-[acp] methyl ester + CO2 + Acyl-carrier protein (R10115, EC 2.3.1.179). Catalysed by 3-oxoacyl-[acyl-carrier-protein] synthase II: KV396_15620.
- 3-Ketoglutaryl-[acp] methyl ester <=> 3-Hydroxyglutaryl-[acp] methyl ester. 3-Ketoglutaryl-[acp] methyl ester + NADPH + H+ <=> 3-Hydroxyglutaryl-[acp] methyl ester + NADP+ (R10116, EC 1.1.1.100). Catalysed by 3-oxoacyl-[acyl-carrier protein] reductase: KV396_07420, KV396_07440, KV396_07460, KV396_15685.
- Glutaryl-[acp] methyl ester <=> 3-Ketopimeloyl-[acp] methyl ester. Glutaryl-[acp] methyl ester + Malonyl-[acyl-carrier protein] <=> 3-Ketopimeloyl-[acp] methyl ester + CO2 + Acyl-carrier protein (R10119, EC 2.3.1.179). Catalysed by 3-oxoacyl-[acyl-carrier-protein] synthase II: KV396_15620.
- 3-Ketopimeloyl-[acp] methyl ester <=> 3-Hydroxypimeloyl-[acp] methyl ester. 3-Ketopimeloyl-[acp] methyl ester + NADPH + H+ <=> 3-Hydroxypimeloyl-[acp] methyl ester + NADP+ (R10120, EC 1.1.1.100). Catalysed by 3-oxoacyl-[acyl-carrier protein] reductase: KV396_07420, KV396_07440, KV396_07460, KV396_15685.
- Thiamin monophosphate <=> Thiamin diphosphate. ATP + Thiamin monophosphate <=> ADP + Thiamin diphosphate (R00617, EC 2.7.4.16). Catalysed by thiamine-monophosphate kinase: thiL (KV396_13700).
- 2-Methoxy-6-all-trans-polyprenyl-1,4-benzoquinol <=> 5-Methoxy-2-methyl-3-(all-trans-polyprenyl)benzene-1,4-diol. S-Adenosyl-L-methionine + 2-Methoxy-6-all-trans-polyprenyl-1,4-benzoquinol <=> S-Adenosyl-L-homocysteine + 5-Methoxy-2-methyl-3-(all-trans-polyprenyl)benzene-1,4-diol (R09737, EC 2.1.1.201). Catalysed by demethylmenaquinone methyltransferase / 2-methoxy-6-polyprenyl-1,4-benzoquinol methylase: KV396_02940.
- UDP-glucose <=> UDP-glucuronate. UDP-glucose + H2O + 2 NAD+ <=> UDP-glucuronate + 2 NADH + 2 H+ (R00286, EC 1.1.1.22). Catalysed by UDPglucose 6-dehydrogenase: KV396_12300.
- D-Xylulose <=> D-Xylulose 5-phosphate. ATP + D-Xylulose <=> ADP + D-Xylulose 5-phosphate (R01639, EC 2.7.1.17). Catalysed by xylulokinase: xylB (KV396_04365), KV396_04965.
- Coproporphyrin III <=> Fe-coproporphyrin III. Fe-coproporphyrin III + 2 H+ <=> Coproporphyrin III + Fe2+ (R11329, EC 4.99.1.9). Catalysed by protoporphyrin/coproporphyrin ferrochelatase: KV396_14140.
- L-Galactose <=> L-Galactono-1,4-lactone. L-Galactose + NAD+ <=> L-Galactono-1,4-lactone + NADH + H+ (R07675, EC 1.1.1.122). Catalysed by D-threo-aldose 1-dehydrogenase: KV396_04420.
- Oxaloacetate <=> L-Aspartate. L-Aspartate + 2-Oxoglutarate <=> Oxaloacetate + L-Glutamate (R00355, EC 2.6.1.1). Catalysed by aspartate aminotransferase: KV396_02640.
- Pyruvate <=> L-Alanine. L-Alanine + 2-Oxoglutarate <=> Pyruvate + L-Glutamate (R00258, EC 2.6.1.2). Catalysed by alanine-synthesizing transaminase: KV396_12510.
- (6Z,9Z,12Z,15Z,18Z,21Z)-Tetracosahexaenoyl-CoA => (2E,6Z,9Z,12Z,15Z,18Z,21Z)-Tetracosaheptaenoyl-CoA. (6Z,9Z,12Z,15Z,18Z,21Z)-Tetracosahexaenoyl-CoA + Oxygen <=> (2E,6Z,9Z,12Z,15Z,18Z,21Z)-Tetracosaheptaenoyl-CoA + Hydrogen peroxide (R07934, EC 1.3.3.6). Catalysed by acyl-CoA oxidase: KV396_09010.
- (6Z,9Z,12Z,15Z,18Z)-Tetracosapentaenoyl-CoA => (2E,6Z,9Z,12Z,15Z,18Z)-Tetracosahexaenoyl-CoA. (6Z,9Z,12Z,15Z,18Z)-Tetracosapentaenoyl-CoA + Oxygen <=> (2E,6Z,9Z,12Z,15Z,18Z)-Tetracosahexaenoyl-CoA + Hydrogen peroxide (R07950, EC 1.3.3.6). Catalysed by acyl-CoA oxidase: KV396_09010.
- Indoleglycerol phosphate <=> Indole. Indoleglycerol phosphate <=> Indole + D-Glyceraldehyde 3-phosphate (R02340, EC 4.2.1.20). Catalysed by tryptophan synthase alpha chain: trpA; tryptophan synthase beta chain: trpB.
- D-4'-Phosphopantothenate <=> (R)-4'-Phosphopantothenoyl-L-cysteine. CTP + D-4'-Phosphopantothenate + L-Cysteine <=> CMP + Diphosphate + (R)-4'-Phosphopantothenoyl-L-cysteine (R04231, EC 6.3.2.5). Catalysed by phosphopantothenoylcysteine decarboxylase / phosphopantothenate---cysteine ligase: coaBC (KV396_04890).
- (R)-4'-Phosphopantothenoyl-L-cysteine <=> Pantetheine 4'-phosphate. (R)-4'-Phosphopantothenoyl-L-cysteine <=> Pantetheine 4'-phosphate + CO2 (R03269, EC 4.1.1.36). Catalysed by phosphopantothenoylcysteine decarboxylase / phosphopantothenate---cysteine ligase: coaBC.
- Pantetheine 4'-phosphate <=> Dephospho-CoA. ATP + Pantetheine 4'-phosphate <=> Diphosphate + Dephospho-CoA (R03035, EC 2.7.7.3). Catalysed by pantetheine-phosphate adenylyltransferase: coaD (KV396_13715).
- Acetate <=> Acetyl-CoA. ATP + Acetate + CoA <=> AMP + Diphosphate + Acetyl-CoA (R00235, EC 6.2.1.1). Catalysed by acetyl-CoA synthetase: acs (KV396_02245), KV396_05885.
- 2-Oxo-3-hydroxy-4-phosphobutanoate <=> O-Phospho-4-hydroxy-L-threonine. O-Phospho-4-hydroxy-L-threonine + 2-Oxoglutarate <=> 2-Oxo-3-hydroxy-4-phosphobutanoate + L-Glutamate (R05085, EC 2.6.1.52). Catalysed by phosphoserine aminotransferase: serC.
- Thiamin monophosphate <=> Thiamine. Thiamin monophosphate + H2O <=> Thiamine + Orthophosphate (R02135, EC 3.1.3.100). Catalysed by ribosome biogenesis GTPase / thiamine phosphate phosphatase: rsgA (KV396_12560).
- 2-trans,6-trans-Farnesal <=> Farnesoic acid. 2-trans,6-trans-Farnesal + NAD+ + H2O <=> Farnesoic acid + NADH + H+ (R08146, EC 1.2.1.3). Catalysed by aldehyde dehydrogenase (NAD+): KV396_16390.
- Carbamoyl phosphate <=> N-Carbamoyl-L-aspartate. Carbamoyl phosphate + L-Aspartate <=> Orthophosphate + N-Carbamoyl-L-aspartate (R01397, EC 2.1.3.2). Catalysed by aspartate carbamoyltransferase catalytic subunit: KV396_14665.
- N-Carbamoyl-L-aspartate <=> (S)-Dihydroorotate. (S)-Dihydroorotate + H2O <=> N-Carbamoyl-L-aspartate (R01993, EC 3.5.2.3). Catalysed by dihydroorotase: KV396_14660.
- (S)-Dihydroorotate <=> Orotate. (S)-Dihydroorotate + Quinone <=> Orotate + Hydroquinone (R01868, EC 1.3.5.2). Catalysed by dihydroorotate dehydrogenase: KV396_16605.
- Orotate + 5-Phospho-alpha-D-ribose 1-diphosphate <=> Orotidine 5'-phosphate. Orotidine 5'-phosphate + Diphosphate <=> Orotate + 5-Phospho-alpha-D-ribose 1-diphosphate (R01870, EC 2.4.2.10). Catalysed by orotate phosphoribosyltransferase: pyrE (KV396_04815).
- L-Threonine <=> 2-Oxobutanoate. L-Threonine <=> 2-Oxobutanoate + Ammonia (R00996, EC 4.3.1.19). Catalysed by threonine dehydratase: ilvA (KV396_11650).
- S-Adenosyl-L-homocysteine <=> S-Ribosyl-L-homocysteine. S-Adenosyl-L-homocysteine + H2O <=> S-Ribosyl-L-homocysteine + Adenine (R00194, EC 3.2.2.9). Catalysed by adenosylhomocysteine nucleosidase: KV396_10250.
- N-Acetyl-D-mannosamine 6-phosphate <=> N-Acetylneuraminate 9-phosphate. N-Acetylneuraminate 9-phosphate + Orthophosphate <=> N-Acetyl-D-mannosamine 6-phosphate + Phosphoenolpyruvate + H2O (R04435, EC 2.5.1.56). Catalysed by N-acetylneuraminate synthase: KV396_03035.
- Very-long-chain acyl-CoA <=> Very-long-chain alpha-carboxyacyl-CoA. ATP + Very-long-chain acyl-CoA + HCO3- <=> ADP + Orthophosphate + Very-long-chain alpha-carboxyacyl-CoA (R13256, EC 6.4.1.-). Catalysed by acetyl-CoA/propionyl-CoA/long-chain acyl-CoA carboxylase, biotin carboxylase, biotin carboxyl carrier protein: KV396_01010; propionyl-CoA/long-chain acyl-CoA carboxylase carboxyl transferase subunit: KV396_00965.
- (2R)-3-Sulfolactate <=> 3-Sulfopyruvate. (2R)-3-Sulfolactate + NAD+ <=> 3-Sulfopyruvate + NADH + H+ (R07136, EC 1.1.1.37). Catalysed by malate dehydrogenase: KV396_09210.
- L-Arginine <=> L-Ornithine + Urea. L-Arginine + H2O <=> L-Ornithine + Urea (R00551, EC 3.5.3.1). Catalysed by arginase: KV396_12720.
- D-Mannonate <=> 2-Dehydro-3-deoxy-D-gluconate. D-Mannonate <=> 2-Dehydro-3-deoxy-D-gluconate + H2O (R05606, EC 4.2.1.8). Catalysed by mannonate dehydratase: KV396_03475.
- Iminoaspartate <=> Quinolinate. Quinolinate + 2 H2O + Orthophosphate <=> Iminoaspartate + Glycerone phosphate (R04292, EC 2.5.1.72). Catalysed by quinolinate synthase: nadA (KV396_11900).
- Propanoyl-CoA <=> Propenoyl-CoA. Propanoyl-CoA + Oxygen <=> Propenoyl-CoA + Hydrogen peroxide (R12356, EC 1.3.3.6). Catalysed by acyl-CoA oxidase: KV396_09010.
- 3-Oxopropanoate <=> Acetyl-CoA. 3-Oxopropanoate + CoA + NAD+ <=> Acetyl-CoA + CO2 + NADH + H+ (R00705, EC 1.2.1.18, 1.2.1.27). Catalysed by malonate-semialdehyde dehydrogenase (acetylating) / methylmalonate-semialdehyde dehydrogenase: KV396_01655, KV396_04205.
- 3-Oxopropanoate <=> Acetyl-CoA. 3-Oxopropanoate + CoA + NADP+ <=> Acetyl-CoA + CO2 + NADPH + H+ (R00706, EC 1.2.1.18). Catalysed by malonate-semialdehyde dehydrogenase (acetylating) / methylmalonate-semialdehyde dehydrogenase: KV396_01655, KV396_04205.

Name of this pathway: Metabolic pathways - Microbacterium galbinum
KEGG pathway mgab01100
